Cofactor and Prosthetic Group Biosynthesis in an organism or community that the file does not name
Subsystem of ModelinRefCondition_fgam (SystemsBioinformatics/cbmpy), a genome-scale metabolic model of an organism or community that the file does not name. It holds 67 reactions.
The model file names no subsystems; reactions are grouped by the subsystem or pathway that their identifiers have in BiGG, VMH, KEGG or MetaCyc, so a group may be only a fragment of its pathway.

reaction | equation | compartment | EC | gene rule | PMID
TMK: thiamine kinase | ATP + Thiamin => ADP + H+ + Thiamin monophosphate | cytosol | 2.7.1.89 | - | -
ADCS: 4-amino-4-deoxychorismate synthase | L-Glutamine + chorismate => L-Glutamate + 4-amino-4-deoxychorismate | cytosol | 2.6.1.85 | - | -
ADCL: 4-aminobenzoate synthase | 4-amino-4-deoxychorismate => H+ + Pyruvate + 4-Aminobenzoate | cytosol | 4.1.3.38 | - | -
DXPS: 1-deoxy-D-xylulose 5-phosphate synthase | H+ + Pyruvate + Glyceraldehyde 3-phosphate => CO2 + 1-deoxy-D-xylulose 5-phosphate | cytosol | 2.2.1.7 | - | -
THZPSN: thiazole phosphate synthesis | ATP + L-Cysteine + 1-deoxy-D-xylulose 5-phosphate + L-Tyrosine => H+ + CO2 + H2O + Diphosphate + AMP + L-Alanine + 4-Hydroxy-benzyl alcohol + 4-Methyl-5-(2-phosphoethyl)-thiazole | cytosol | - | - | -
TMPPP: thiamine-phosphate diphosphorylase | H+ + 4-Methyl-5-(2-phosphoethyl)-thiazole + 2-Methyl-4-amino-5-hydroxymethylpyrimidine diphosphate => Diphosphate + Thiamin monophosphate | cytosol | 2.5.1.3 | - | -
AOXSr: 8-amino-7-oxononanoate synthase | H+ + L-Alanine + Pimeloyl-CoA <=> CO2 + CoA + 8-Amino-7-oxononanoate | cytosol | 2.3.1.47 | - | -
PDX5PS: Pyridoxine 5'-phosphate synthase | NAD+ + 1-deoxy-D-xylulose 5-phosphate + O-Phospho-4-hydroxy-L-threonine => H+ + NADH + CO2 + 2 H2O + Phosphate + Pyridoxine 5'-phosphate | cytosol | - | - | -
DXPRIi: 1-deoxy-D-xylulose reductoisomerase | H+ + NADPH + 1-deoxy-D-xylulose 5-phosphate => NADP+ + 2-C-methyl-D-erythritol 4-phosphate | cytosol | 1.1.1.267 | - | -
MEPCT: 2-C-methyl-D-erythritol 4-phosphate cytidylyltransferase | H+ + CTP + 2-C-methyl-D-erythritol 4-phosphate => Diphosphate + 4-(cytidine 5'-diphospho)-2-C-methyl-D-erythritol | cytosol | 2.7.7.60 | - | -
CDPMEK: 4-(cytidine 5'-diphospho)-2-C-methyl-D-erythritol kinase | ATP + 4-(cytidine 5'-diphospho)-2-C-methyl-D-erythritol => ADP + H+ + 2-phospho-4-(cytidine 5'-diphospho)-2-C-methyl-D-erythritol | cytosol | 2.7.1.148 | - | -
MECDPS: 2-C-methyl-D-erythritol 2,4-cyclodiphosphate synthase | 2-phospho-4-(cytidine 5'-diphospho)-2-C-methyl-D-erythritol => CMP + 2-C-methyl-D-erythritol 2,4-cyclodiphosphate | cytosol | 4.6.1.12 | - | -
GLUTRS: Glutamyl-tRNA synthetase | ATP + L-Glutamate + tRNA (Glu) => Diphosphate + AMP + L-Glutamyl-tRNA(Glu) | cytosol | 6.1.1, 6.1.1.17, 6.1.1.24 | - | -
GLUTRR: glutamyl-tRNA reductase | H+ + NADPH + L-Glutamyl-tRNA(Glu) => NADP+ + L-Glutamate 1-semialdehyde + tRNA (Glu) | cytosol | 1.2.1.70 | - | -
GLUCYS: gamma-glutamylcysteine synthetase | ATP + L-Glutamate + L-Cysteine => ADP + H+ + Phosphate + gamma-L-Glutamyl-L-cysteine | cytosol | 6.3.2.2 | - | -
GTHS: glutathione synthetase | ATP + Glycine + gamma-L-Glutamyl-L-cysteine => ADP + H+ + Phosphate + Reduced glutathione | cytosol | 6.3.2.3 | - | -
DHFS: dihydrofolate synthase | ATP + L-Glutamate + Dihydropteroate => ADP + H+ + Phosphate + 7,8-Dihydrofolate | cytosol | 6.3.2.12, 6.3.2.17 | - | -
DHFR: dihydrofolate reductase | H+ + NADPH + 7,8-Dihydrofolate <=> NADP+ + 5,6,7,8-Tetrahydrofolate | cytosol | 1.5.1.3 | - | -
ASP1DC: aspartate 1-decarboxylase | H+ + L-Aspartate => CO2 + beta-Alanine | cytosol | 4.1.1.11, 4.1.1.15 | - | -
PANTS: pantothenate synthase | ATP + beta-Alanine + (R)-Pantoate => H+ + Diphosphate + AMP + (R)-Pantothenate | cytosol | 6.3.2.1 | - | -
PNTK: pantothenate kinase | ATP + (R)-Pantothenate => ADP + H+ + D-4'-Phosphopantothenate | cytosol | 2.7.1.33 | - | -
DPCOAK: dephospho-CoA kinase | ATP + Dephospho-CoA => ADP + H+ + CoA | cytosol | 2.7.1.24 | - | -
ICHORS: isochorismate synthase | chorismate <=> Isochorismate | cytosol | 5.4.4.2 | - | -
SHCHCS2: 2-succinyl-6-hydroxy-2,4-cyclohexadiene 1-carboxylate synthase | Isochorismate + Succinate semialdehyde-thiamin diphosphate anion => Pyruvate + Thiamine diphosphate + 2-Succinyl-6-hydroxy-2,4-cyclohexadiene-1-carboxylate | cytosol | - | - | -
SUCBZS: O-succinylbenzoate-CoA synthase | 2-Succinyl-6-hydroxy-2,4-cyclohexadiene-1-carboxylate => H2O + o-Succinylbenzoate | cytosol | 4.2.1.113 | - | -
SUCBZL: o-succinylbenzoate-CoA ligase | ATP + CoA + o-Succinylbenzoate => Diphosphate + AMP + O-Succinylbenzoyl-CoA | cytosol | 6.2.1.26 | - | -
NPHS: naphthoate synthase | O-Succinylbenzoyl-CoA => CoA + 1,4-Dihydroxy-2-naphthoate | cytosol | 4.1.3.36 | - | -
OXGDC2: 2-oxoglutarate decarboxylase | H+ + 2-Oxoglutarate + Thiamine diphosphate => CO2 + Succinate semialdehyde-thiamin diphosphate anion | cytosol | 4.1.1.71 | - | -
NMNAT: nicotinamide-nucleotide adenylyltransferase | ATP + H+ + NMN => NAD+ + Diphosphate | cytosol | 2.7.7.1, 2.7.7.18 | - | -
BTS4: Biotin synthase | S-Adenosyl-L-methionine + Dethiobiotin + Sulfur => H+ + Biotin + 5'-Deoxyadenosine + L-Methionine | cytosol | 2.8.1.6 | - | -
IPDDI: isopentenyl-diphosphate D-isomerase | Isopentenyl diphosphate <=> Dimethylallyl diphosphate | cytosol | 5.3.3.2 | - | -
DMATT: dimethylallyltranstransferase | Dimethylallyl diphosphate + Isopentenyl diphosphate => Diphosphate + Geranyl diphosphate | cytosol | 2.5.1.1 | - | -
GRTT: geranyltranstransferase | Isopentenyl diphosphate + Geranyl diphosphate => Diphosphate + Farnesyl diphosphate | cytosol | 2.5.1.10 | - | -
HEMEOS: Heme O synthase | H2O + Protoheme + Farnesyl diphosphate => Diphosphate + Heme O | cytosol | 2.5.1.- | - | -
HEMEAS: Heme A synthase | H2O + Heme O => 4 H+ + Heme A | cytosol | 1.3 | - | -
ACBIPGT: Adenosyl cobinamide phosphate guanyltransferase | H+ + Adenosyl cobinamide phosphate + GTP => Adenosine-GDP-cobinamide + Diphosphate | cytosol | 2.7.7.62 | - | -
ADOCBLS: Adenosylcobalamin 5'-phosphate synthase | Adenosine-GDP-cobinamide + N1-(alpha-D-ribosyl)-5,6-dimethylbenzimidazole => H+ + Adenosylcobalamin + GMP | cytosol | 2.7.8.26 | - | -
NADN: NAD nucleosidase | NAD+ + H2O => H+ + ADPribose + Nicotinamide | cytosol | 3.2.2.5, 3.2.2.6, 3.5.1.- | - | -
ASPO6: L-aspartate oxidase | O2 + L-Aspartate => H+ + Hydrogen peroxide + Iminoaspartate | cytosol | 1.4.3.16 | - | -
QULNS: quinolinate synthase | Iminoaspartate + Dihydroxyacetone phosphate => 2 H2O + Phosphate + Quinolinate | cytosol | 2.5.1.72 | - | -
NNDPR: nicotinate-nucleotide diphosphorylase (carboxylating) | 2 H+ + 5-Phospho-alpha-D-ribose 1-diphosphate + Quinolinate => CO2 + Diphosphate + Nicotinate D-ribonucleotide | cytosol | 2.4.2.19 | - | -
APRAUR: 5-amino-6-(5-phosphoribosylamino)uracil reductase | H+ + NADPH + 5-Amino-6-(5'-phosphoribosylamino)uracil => NADP+ + 5-Amino-6-(5'-phosphoribitylamino)uracil | cytosol | 1.1.1.193 | - | -
PMDPHT: pyrimidine phosphatase | H2O + 5-Amino-6-(5'-phosphoribitylamino)uracil => Phosphate + 4-(1-D-Ribitylamino)-5-aminouracil | cytosol | 3.1.3.-, 3.1.3.104 | - | -
RBFSa: riboflavin synthase | 3,4-dihydroxy-2-butanone 4-phosphate + 4-(1-D-Ribitylamino)-5-aminouracil => 2 H2O + Phosphate + 6,7-Dimethyl-8-(1-D-ribityl)lumazine | cytosol | 2.5.1.78, 2.5.1.9 | - | -
RBFSb: riboflavin synthase(b) | 2 6,7-Dimethyl-8-(1-D-ribityl)lumazine => Riboflavin + 4-(1-D-Ribitylamino)-5-aminouracil | cytosol | 2.5.1.9 | - | -
RBFK: riboflavin kinase | ATP + Riboflavin => ADP + H+ + FMN | cytosol | 2.7.1.26 | - | -
FMNAT: FMN adenylyltransferase | ATP + H+ + FMN => Diphosphate + FAD | cytosol | 2.7.7.2 | - | -
DB4PS: 3,4-Dihydroxy-2-butanone-4-phosphate synthase | D-Ribulose 5-phosphate => H+ + 3,4-dihydroxy-2-butanone 4-phosphate + Formate | cytosol | 4.1.99.12 | - | -
PPCDC: phosphopantothenoylcysteine decarboxylase | H+ + N-((R)-4-Phosphopantothenoyl)-L-cysteine => CO2 + Pantetheine 4'-phosphate | cytosol | 4.1.1.36 | - | -
MOHMT: 3-methyl-2-oxobutanoate hydroxymethyltransferase | H2O + 3-Methyl-2-oxobutanoate + 5,10-Methylenetetrahydrofolate => 5,6,7,8-Tetrahydrofolate + 2-Dehydropantoate | cytosol | 2.1.2.11 | - | -
DPR: 2-dehydropantoate 2-reductase | H+ + NADPH + 2-Dehydropantoate => NADP+ + (R)-Pantoate | cytosol | 1.1.1.169 | - | -
PPBNGS: porphobilinogen synthase | 2 5-Amino-4-oxopentanoate => H+ + 2 H2O + Porphobilinogen | cytosol | 4.2.1.24 | - | -
HMBS: hydroxymethylbilane synthase | H2O + 4 Porphobilinogen => 4 Ammonium + Hydroxymethylbilane | cytosol | 2.5.1.61, 4.3.1.8 | - | -
UPP3S: uroporphyrinogen-III synthase | Hydroxymethylbilane => H2O + Uroporphyrinogen III | cytosol | 4.2.1.75 | - | -
UPP3MT: uroporphyrinogen methyltransferase | 2 S-Adenosyl-L-methionine + Uroporphyrinogen III => H+ + 2 S-Adenosyl-L-homocysteine + dihydrosirohydrochlorin | cytosol | 2.1.1.107 | - | -
UPPDC1: uroporphyrinogen decarboxylase (uroporphyrinogen III) | 4 H+ + Uroporphyrinogen III => 4 CO2 + Coproporphyrinogen III | cytosol | 4.1.1.37 | - | -
CPPPGO: coproporphyrinogen oxidase (O2 required) | 2 H+ + O2 + Coproporphyrinogen III => 2 CO2 + 2 H2O + Protoporphyrinogen IX | cytosol | 1.3.3.3 | - | -
PPPGO: protoporphyrinogen oxidase (aerobic) | 1.5 O2 + Protoporphyrinogen IX => 3 H2O + Protoporphyrin | cytosol | 1.3.3.4 | - | -
FCLT: Ferrochelatase | Fe2+ + Protoporphyrin => 2 H+ + Protoheme | cytosol | 4.99.1.1 | - | -
CPPPGO2: Oxygen Independent coproporphyrinogen-III oxidase | 2 S-Adenosyl-L-methionine + Coproporphyrinogen III => 2 CO2 + 2 5'-Deoxyadenosine + 2 L-Methionine + Protoporphyrinogen IX | cytosol | 1.3.98.3, 1.3.99.22 | - | -
PYAM5PO: pyridoxamine 5'-phosphate oxidase | O2 + H2O + Pyridoxamine 5'-phosphate => Ammonium + Hydrogen peroxide + Pyridoxal 5'-phosphate | cytosol | 1.4.3.5 | - | -
OPHBDC: Octaprenyl-hydroxybenzoate decarboxylase | H+ + 3-Octaprenyl-4-hydroxybenzoate => CO2 + 2-Octaprenylphenol | cytosol | 4.1.1.98 | - | -
NADK: NAD kinase | ATP + NAD+ => ADP + H+ + NADP+ | cytosol | 2.7.1.23 | - | -
ADCYRS: adenosylcobyric acid synthase (glutamine-hydrolysing) | 4 ATP + 4 H2O + Adenosyl cobyrinate diamide + 4 L-Glutamine => 4 ADP + 4 H+ + 4 Phosphate + 4 L-Glutamate + Adenosyl cobyrinate hexaamide, Adenosylcobyric acid | cytosol | 6.3.5.10 | - | -
GTPCI: GTP cyclohydrolase I | H2O + GTP => H+ + Formate + 2-Amino-4-hydroxy-6-(erythro-1,2,3-trihydroxypropyl)dihydropteridine triphosphate | cytosol | 3.5.4.16 | - | -
DNTPPA: Dihydroneopterin triphosphate pyrophosphatase | H2O + 2-Amino-4-hydroxy-6-(erythro-1,2,3-trihydroxypropyl)dihydropteridine triphosphate => H+ + Diphosphate + Dihydroneopterin monophosphate | cytosol | 3.6.1.67 | - | -
DNMPPA: Dihydroneopterin monophosphate dephosphorylase | H2O + Dihydroneopterin monophosphate => Phosphate + Dihydroneopterin | cytosol | 3.6.1, 3.6.1.- | - | -